# 2-Acyl-sn-glycero-3-phosphoglycerol (N-C14:1) metabolism (SMP0677948)

Organism: Helicobacter pylori
Category: Metabolite Pathway / Metabolic
Propagated by homology from SMP0653534

## Summary
The metabolism of 1-Acyl-sn-glycero-3-phosphoethanolamine compounds represents a tightly coordinated sequence of biosynthetic and degradative processes that connect lipid metabolism with central carbon pathways such as glycolysis. The pathway typically begins with the formation of glycerol 3-phosphate, generated through the NADPH-dependent reduction of dihydroxyacetone phosphate (DHAP) by glycerol-3-phosphate dehydrogenase, linking the lipid pathway to glycolytic intermediates. This glycerol 3-phosphate then serves as a foundational scaffold for phospholipid biosynthesis. In the first acylation step, glycerol-3-phosphate acyltransferase transfers an acyl group from a corresponding acyl-CoA (such as lauroyl-, myristoyl-, or palmitoyl-CoA) to the sn-1 position, producing a lysophosphatidic acid (LysoPA) species. A second acyl chain, typically unsaturated, is added at the sn-2 position by 1-acylglycerol-3-phosphate O-acyltransferase, forming a fully acylated phosphatidic acid (PA). This PA is then activated by CDP-diglyceride synthetase using cytidine triphosphate (CTP) to yield CDP-diacylglycerol (CDP-DG), a key intermediate in the biosynthesis of phospholipids. Through the action of phosphatidylserine synthase, L-serine is incorporated to form phosphatidylserine (PS), which is subsequently decarboxylated by phosphatidylserine decarboxylase to produce phosphatidylethanolamine (PE). This PE can then undergo N-acylation of its ethanolamine headgroup, catalyzed by phospholipase A1, which transfers an additional acyl group (often saturated) from an acyl-CoA to form 1-Acyl-sn-glycero-3-phosphoethanolamine (N-acyl-PE). At this point, the N-acyl-PE molecule may function as a membrane-associated signaling or structural lipid. However, it can also be routed back into central metabolism. Glycerophosphoryl diester phosphodiesterase hydrolyzes the compound to yield 1-acyl-sn-glycerol 3-phosphate, ethanolamine, and a proton. The liberated ethanolamine is further catabolized by ethanolamine ammonia-lyase, which converts it into acetaldehyde and ammonia. Acetaldehyde is then oxidized by acetaldehyde dehydrogenase in the presence of NAD⁺ and Coenzyme A to form acetyl-CoA, a core metabolic intermediate that feeds directly into the TCA cycle or glycolysis via the acetyl-CoA.